Purine metabolism in Enterococcus casseliflavus EC20
Subsystem of KBase model GCF_000157355.2, a genome-scale metabolic model of Enterococcus casseliflavus EC20. It holds 53 reactions and 44 genes.
The model file names no subsystems; reactions are grouped by the subsystem or pathway that their identifiers have in BiGG, VMH, KEGG or MetaCyc, so a group may be only a fragment of its pathway.

1. ATP:AMP phosphotransferase (rxn00097_c0), EC 2.7.4.3
   ATP + AMP + H+ <-> 2 ADP  (cytosol)
   Genes: ECBG_RS01280
   KEGG R00127

2. 1-(5-Phospho-D-ribosyl)-5-amino-4-imidazolecarboxylate carboxy-lyase (rxn02938_c0), EC 4.1.1.21
   H+ + 5'-Phosphoribosyl-4-carboxy-5-aminoimidazole -> CO2 + AIR  (cytosol)
   Genes: (ECBG_RS09215 and ECBG_RS09220) or ECBG_RS09215 or ECBG_RS09220
   KEGG R04209

3. 2-(Formamido)-N1-(5-phosphoribosyl)acetamidine cyclo-ligase (ADP-forming) (rxn02937_c0), EC 6.3.3.1
   ATP + 5'-Phosphoribosylformylglycinamidine <-> ADP + Phosphate + H+ + AIR  (cytosol)
   Genes: ECBG_RS09165
   KEGG R04208

4. 2'-Deoxyguanosine 5'-triphosphate:oxydized-thioredoxin 2'-oxidoreductase (rxn05234_c0), EC 1.17.4.2
   GTP + trdrd -> H2O + dGTP + trdox  (cytosol)
   Genes: ECBG_RS09600
   KEGG R02020

5. dGTP triphosphohydrolase (rxn01352_c0), EC 3.1.5.1
   H2O + dGTP <-> Deoxyguanosine + Triphosphate  (cytosol)
   Genes: ECBG_RS11990
   KEGG R01856

6. ATP:deoxyguanosine 5'-phosphotransferase (rxn01444_c0), EC 2.7.1.113
   ATP + Deoxyguanosine <-> ADP + H+ + dGMP  (cytosol)
   Genes: ECBG_RS04625 and ECBG_RS13485
   KEGG R01967

7. ATP:(d)GMP phosphotransferase (rxn01509_c0), EC 2.7.4.12, 2.7.4.8
   ATP + H+ + dGMP <-> ADP + dGDP  (cytosol)
   Genes: ECBG_RS15515
   KEGG R02090

8. Deoxyguanosine:orthophosphate ribosyltransferase (rxn01446_c0), EC 2.4.2.1, 2.4.2.4
   Phosphate + Deoxyguanosine <-> Guanine + deoxyribose-1-phosphate  (cytosol)
   Genes: ECBG_RS01110 and ECBG_RS01105
   KEGG R01969

9. guanosine:phosphate alpha-D-ribosyltransferase (rxn01548_c0), EC 2.4.2.1, 2.4.2.15
   Phosphate + Guanosine <-> Guanine + Ribose 1-phosphate  (cytosol)
   Genes: ECBG_RS01110 and ECBG_RS01105
   KEGG R02147

10. GMP:diphosphate 5-phospho-alpha-D-ribosyltransferase (rxn00915_c0), EC 2.4.2.22, 2.4.2.7, 2.4.2.8
   PRPP + Guanine -> PPi + H+ + GMP  (cytosol)
   Genes: ECBG_RS14630
   KEGG R01229

11. inosine-5'-phosphate:NADP+ oxidoreductase (aminating) (rxn00837_c0), EC 1.6.6.8, 1.7.1.7
   NADPH + 2 H+ + GMP -> NADP + NH3 + IMP  (cytosol)
   Genes: ECBG_RS09140
   KEGG R01134

12. IMP:L-aspartate ligase (GDP-forming) (rxn00838_c0), EC 6.3.4.4
   GTP + L-Aspartate + IMP -> Phosphate + GDP + 2 H+ + Adenylosuccinate  (cytosol)
   Genes: ECBG_RS00070
   KEGG R01135

13. N6-(1,2-dicarboxyethyl)AMP AMP-lyase (fumarate-forming) (rxn00800_c0), EC 4.3.2.2
   Adenylosuccinate <-> AMP + Fumarate  (cytosol)
   Genes: ECBG_RS09210
   KEGG R01083

14. 1-(5'-Phosphoribosyl)-5-amino-4-(N-succinocarboxamide)-imidazole AMP-lyase (rxn03136_c0), EC 4.3.2.2
   SAICAR <-> H+ + Fumarate + AICAR  (cytosol)
   Genes: ECBG_RS09210
   KEGG R04559

15. 10-Formyltetrahydrofolate:5'-phosphoribosyl-5-amino-4-imidazolecarboxamide formyltransferase (rxn03137_c0), EC 2.1.2.3
   10-Formyltetrahydrofolate + AICAR <-> Tetrahydrofolate + FAICAR  (cytosol)
   Genes: ECBG_RS09155
   KEGG R04560

16. 10-Formyltetrahydrofolate:5'-phosphoribosylglycinamide formyltransferase (rxn03004_c0), EC 2.1.2.2
   10-Formyltetrahydrofolate + GAR <-> H+ + Tetrahydrofolate + N-Formyl-GAR  (cytosol)
   Genes: ECBG_RS09160
   KEGG R04325

17. 5'-Phosphoribosylformylglycinamide:L-glutamine amido-ligase (ADP-forming) (rxn03084_c0), EC 6.3.5.3
   H2O + ATP + L-Glutamine + N-Formyl-GAR -> ADP + Phosphate + L-Glutamate + H+ + 5'-Phosphoribosylformylglycinamidine  (cytosol)
   Genes: ECBG_RS09175 and ECBG_RS09180 and ECBG_RS09185
   KEGG R04463

18. IMP 1,2-hydrolase (decyclizing) (rxn00832_c0), EC 2.1.2.3, 3.5.4.10
   H2O + IMP <-> FAICAR  (cytosol)
   Genes: ECBG_RS09155
   KEGG R01127

19. IMP:NAD+ oxidoreductase (rxn00834_c0), EC 1.1.1.205
   H2O + NAD + IMP <-> NADH + H+ + XMP  (cytosol)
   Genes: ECBG_RS15790
   KEGG R01130

20. Xanthosine-5'-phosphate:L-glutamine amido-ligase (AMP-forming) (rxn00917_c0), EC 6.3.5.2
   H2O + ATP + L-Glutamine + XMP -> PPi + AMP + L-Glutamate + 3 H+ + GMP  (cytosol)
   Genes: ECBG_RS01045
   KEGG R01231

21. ATP:GMP phosphotransferase (rxn00239_c0), EC 2.7.4.8
   ATP + H+ + GMP <-> ADP + GDP  (cytosol)
   Genes: ECBG_RS15515
   KEGG R00332

22. Guanine aminohydrolase (rxn01225_c0), EC 3.5.4.3
   H2O + H+ + Guanine -> NH3 + XAN  (cytosol)
   Genes: ECBG_RS12610
   KEGG R01676

23. Xanthosine ribohydrolase (rxn01545_c0), EC 3.2.2.1, 3.2.2.8
   H2O + Xanthosine <-> D-Ribose + XAN  (cytosol)
   Genes: ECBG_RS12700
   KEGG R02143

24. Adenosine ribohydrolase (rxn00927_c0), EC 3.2.2.1, 3.2.2.7, 3.2.2.8
   H2O + Adenosine <-> D-Ribose + Adenine  (cytosol)
   Genes: ECBG_RS12700
   KEGG R01245

25. Inosine ribohydrolase (rxn01299_c0), EC 3.2.2.1, 3.2.2.2, 3.2.2.8
   H2O + Inosine <-> D-Ribose + HYXN  (cytosol)
   Genes: ECBG_RS12700
   KEGG R01770

26. Guanosine ribohydrolase (rxn01226_c0), EC 3.2.2.1, 3.2.2.8
   H2O + Guanosine <-> D-Ribose + Guanine  (cytosol)
   Genes: ECBG_RS12700
   KEGG R01677

27. IMP:diphosphate phospho-D-ribosyltransferase (rxn00836_c0), EC 2.4.2.8
   PRPP + HYXN -> PPi + H+ + IMP  (cytosol)
   Genes: ECBG_RS14630
   KEGG R01132

28. inosine:phosphate alpha-D-ribosyltransferase (rxn01358_c0), EC 2.4.2.1, 2.4.2.15
   Phosphate + Inosine <-> HYXN + Ribose 1-phosphate  (cytosol)
   Genes: ECBG_RS01110 and ECBG_RS01105
   KEGG R01863

29. Deoxyinosine:orthophosphate ribosyltransferase (rxn01985_c0), EC 2.4.2.1, 2.4.2.4
   Phosphate + Deoxyinosine <-> HYXN + deoxyribose-1-phosphate  (cytosol)
   Genes: ECBG_RS01110 and ECBG_RS01105
   KEGG R02748

30. Deoxyadenosine:orthophosphate ribosyltransferase (rxn01859_c0), EC 2.4.2.1
   Phosphate + Deoxyadenosine <-> Adenine + deoxyribose-1-phosphate  (cytosol)
   Genes: ECBG_RS01110 and ECBG_RS01105
   KEGG R02557

31. AMP:diphosphate phospho-D-ribosyltransferase (rxn00139_c0), EC 2.4.2.7, 2.4.2.8
   PRPP + Adenine -> PPi + AMP + H+  (cytosol)
   Genes: ECBG_RS08260
   KEGG R00190

32. Adenosine:phosphate alpha-D-ribosyltransferase (rxn01138_c0), EC 2.4.2.1
   Phosphate + Adenosine <-> Adenine + Ribose 1-phosphate  (cytosol)
   Genes: ECBG_RS01110 and ECBG_RS01105
   KEGG R01561

33. Xanthosine:orthophosphate ribosyltransferase (rxn01649_c0), EC 2.4.2.-, 2.4.2.1
   Phosphate + Xanthosine <-> XAN + Ribose 1-phosphate  (cytosol)
   Genes: ECBG_RS01110 and ECBG_RS01105
   KEGG R02297

34. XMP:pyrophosphate phosphoribosyltransferase (rxn01544_c0), EC 2.4.2.22, 2.4.2.8
   PRPP + XAN -> PPi + H+ + XMP  (cytosol)
   Genes: ECBG_RS14630 or ECBG_RS09230
   KEGG R02142

35. (S)-Ureidoglycolate:NADP+ oxidoreductase (rxn02103_c0), EC 1.1.1.154
   NADP + Ureidoglycolate <-> NADPH + H+ + Oxalurate  (cytosol)
   Genes: ECBG_RS04145 and ECBG_RS04235
   KEGG R02936

36. (S)-Ureidoglycolate:NAD+ oxidoreductase (rxn02102_c0), EC 1.1.1.154, 1.1.1.350
   NAD + Ureidoglycolate <-> NADH + H+ + Oxalurate  (cytosol)
   Genes: ECBG_RS04145 and ECBG_RS04235
   KEGG R02935

37. rxn04457 (rxn04457_c0)
   5-Hydroxy-2-oxo-4-ureido-2,5-dihydro-1H-imidazole-5-carboxylate -> CO2 + (R)-Allantoin  (cytosol)
   KEGG R06605

38. 5-phosphoribosylamine:diphosphate phospho-alpha-D-ribosyltransferase (glutamate-amidating) (rxn00790_c0), EC 2.4.2.14
   H2O + L-Glutamine + PRPP -> PPi + L-Glutamate + H+ + 5-Phosphoribosylamine  (cytosol)
   Genes: ECBG_RS09170
   KEGG R01072

39. 5-Phospho-D-ribosylamine:glycine ligase (ADP-forming) (rxn02895_c0), EC 6.3.4.13
   ATP + Glycine + 5-Phosphoribosylamine -> ADP + Phosphate + H+ + GAR  (cytosol)
   Genes: ECBG_RS09150
   KEGG R04144

40. 1-(5-Phosphoribosyl)-5-amino-4-carboxyimidazole:L-aspartate ligase (ADP-forming) (rxn03147_c0), EC 6.3.2.6
   ATP + L-Aspartate + 5'-Phosphoribosyl-4-carboxy-5-aminoimidazole -> ADP + Phosphate + H+ + SAICAR  (cytosol)
   Genes: ECBG_RS09190
   KEGG R04591

41. ADPribose ribophosphohydrolase (rxn00775_c0), EC 3.6.1.-, 3.6.1.13, 3.6.1.21
   H2O + ADPribose -> AMP + 2 H+ + ribose-5-phosphate  (cytosol)
   Genes: ECBG_RS14105
   KEGG R01054_C00117xC03736

42. ATP:deoxyadenosine 5'-phosphotransferase (rxn01508_c0), EC 2.7.1.76
   ATP + Deoxyadenosine <-> ADP + H+ + dAMP  (cytosol)
   Genes: ECBG_RS04625 and ECBG_RS13485
   KEGG R02089

43. ATP:dAMP phosphotransferase (rxn01127_c0), EC 2.7.4.11, 2.7.4.3
   ATP + H+ + dAMP <-> ADP + dADP  (cytosol)
   Genes: ECBG_RS01280
   KEGG R01547

44. 2'-Deoxyadenosine 5'-diphosphate:oxidized-thioredoxin 2'-oxidoreductase (rxn05231_c0), EC 1.17.4.1
   ADP + trdrd -> H2O + dADP + trdox  (cytosol)
   Genes: ECBG_RS03385 and ECBG_RS03390 and ECBG_RS12445
   KEGG R02017

45. ATP:GTP 3'-diphosphotransferase (rxn00303_c0), EC 2.7.6.5
   ATP + GTP <-> AMP + 2 H+ + Guanosine 5'-triphosphate,3'-diphosphate  (cytosol)
   Genes: ECBG_RS14210 or ECBG_RS09885
   KEGG R00429

46. ATP diphosphate-lyase (cyclizing; 3',5'-cyclic-AMP-forming) (rxn00065_c0), EC 4.6.1.1
   ATP -> PPi + H+ + cAMP  (cytosol)
   Genes: (ECBG_RS08745 and ECBG_RS09890) or (ECBG_RS08745 and ECBG_RS09890)
   KEGG R00089

47. 2',3'-Cyclic AMP 3'-nucleotidohydrolase (rxn02521_c0), EC 3.1.4.16
   H2O + 2',3'-Cyclic AMP -> H+ + 3'-AMP  (cytosol)
   Genes: ECBG_RS13645
   KEGG R03537

48. 2',3'-Cyclic GMP 3'-nucleotidohydrolase (rxn03483_c0), EC 3.1.4.16
   H2O + 2',3'-Cyclic GMP -> H+ + Gp  (cytosol)
   Genes: ECBG_RS13645
   KEGG R05135

49. 2'-Deoxyguanosine 5'-diphosphate:oxidized-thioredoxin 2'-oxidoreductase (rxn05233_c0), EC 1.17.4.1
   GDP + trdrd -> H2O + dGDP + trdox  (cytosol)
   Genes: ECBG_RS03385 and ECBG_RS03390 and ECBG_RS12445
   KEGG R02019

50. ATP:carbamate phosphotransferase (rxn00114_c0), EC 2.7.2.2
   ATP + CO2 + NH3 <-> ADP + 2 H+ + Carbamoylphosphate  (cytosol)
   Genes: ECBG_RS14730 and ECBG_RS04225 and ECBG_RS04165
   KEGG R00150

51. Deoxyadenosine aminohydrolase (rxn01858_c0), EC 3.5.4.4
   H2O + H+ + Deoxyadenosine -> NH3 + Deoxyinosine  (cytosol)
   Genes: ECBG_RS12290
   KEGG R02556

52. Adenosine aminohydrolase (rxn01137_c0), EC 3.5.4.4
   H2O + H+ + Adenosine -> NH3 + Inosine  (cytosol)
   Genes: ECBG_RS12290
   KEGG R01560

53. 2'-Deoxyadenosine 5'-triphosphate:oxydized-thioredoxin 2'-oxidoreductase (rxn05232_c0), EC 1.17.4.2
   ATP + trdrd -> H2O + dATP + trdox  (cytosol)
   Genes: ECBG_RS09600
   KEGG R02014

Genes: ECBG_RS14630, ECBG_RS01110, ECBG_RS01105, ECBG_RS09210, ECBG_RS09140, ECBG_RS01280, ECBG_RS09215, ECBG_RS09220, ECBG_RS01045, ECBG_RS09600, ECBG_RS04145, ECBG_RS04235, ECBG_RS04625, ECBG_RS13485, ECBG_RS12700, ECBG_RS08260, ECBG_RS09170, ECBG_RS00070, ECBG_RS11990, ECBG_RS15515, ECBG_RS09190, ECBG_RS09230, ECBG_RS09155, ECBG_RS14105, ECBG_RS09150, ECBG_RS03385, ECBG_RS03390, ECBG_RS12445, ECBG_RS14210, ECBG_RS09885, ECBG_RS08745, ECBG_RS09890, ECBG_RS09165, ECBG_RS13645, ECBG_RS15790, ECBG_RS09175, ECBG_RS09180, ECBG_RS09185, ECBG_RS14730, ECBG_RS04225, ECBG_RS04165, ECBG_RS12610, ECBG_RS09160, ECBG_RS12290